Biosynthesis of various plant secondary metabolites - Ralstonia pickettii 12D
KEGG pathway rpf00999
Organism: Ralstonia pickettii 12D (Prokaryotes > Bacteria > Betaproteobacteria > Ralstonia)
Genes are placed on KEGG's reference pathway by orthology. The organism may not use every step.
Class: Metabolism > Biosynthesis of other secondary metabolites

## Reactions
* L-Methionine => S-Adenosyl-L-methionine. Orthophosphate + Diphosphate + S-Adenosyl-L-methionine <=> ATP + L-Methionine + H2O (R00177, EC 2.5.1.6). Catalysed by S-adenosylmethionine synthetase: Rpic12D_0030, Rpic12D_5306.
* 3-Dehydroshikimate => 3,5-Dehydroshikimate. 3-Dehydroshikimate + NADP+ <=> 3,5-Dehydroshikimate + NADPH + H+ (R12885, EC 1.1.1.25). Catalysed by shikimate dehydrogenase: Rpic12D_2611.
